One subsystem of Dyadobacter_sp_SG02 (AuReMe/HoloInteract), a genome-scale metabolic model of Dyadobacter sp. SG02: 3 reactions and 4 genes.

1. 5'-methylthioadenosine/adenosylhomocysteine nucleosidase
   S-adenosyl-L-homocysteine + H2O -> S-ribosyl-L-homocysteine + adenine  (cytosol)
   Genes: BMW93_RS00715

2. 5-methyltetrahydropteroyltriglutamate-- homocysteine S-methyltransferase
   5-methyltetrahydropteroyl tri-L-glutamate + L-homocysteine -> tetrahydropteroyl tri-L-glutamate + L-methionine  (cytosol)
   Genes: (BMW93_RS09505) or (BMW93_RS09455)

3. methionine adenosyltransferase
   ATP + L-methionine + H2O -> S-adenosyl-L-methionine + phosphate + diphosphate  (cytosol)
   Genes: BMW93_RS07385

Subsystem: S-adenosyl-L-methionine salvage I